Folate biosynthesis in [Clostridium] hylemonae
Subsystem of 89153.9 (emmamglass/ProbioticsAndWomensHealth), a genome-scale metabolic model of [Clostridium] hylemonae. It holds 7 reactions and 12 genes.
The model file names no subsystems; reactions are grouped by the subsystem or pathway that their identifiers have in BiGG, VMH, KEGG or MetaCyc, so a group may be only a fragment of its pathway.
Gene identifiers with a prefix, such as mpy:Mpsy_0101, appear to be sequence matches in KEGG and can belong to other species.

reaction | equation | compartment | EC | gene rule | PMID
rxn24829_c: Molybdenum Cofactor Biosynthesis Protein 1 | H2O + GTP => 8-amino-2,12,12-trihydroxy-4,4a,5a,6,9,10,11,11a,12,12a-decahydro-[1,3,2]dioxaphosphinino[4',5':5,6]pyrano[3,2-g]pteridine 2-oxide + PPi + H+ | cytosol | 4.1.99.18 | mpy:Mpsy_0101 or mpz:Marpi_1498 or daf:Desaf_1797 or cdf:CD630_17130 or mtuh:I917_06110 or csci:HDCHBGLK_01922 or mfs:MFS40622_1338 | -
rxn00302_c: Gtp 8,9-Hydrolase | H2O + GTP => Formamidopyrimidine nucleoside triphosphate + H+ | cytosol | 3.5.4.16 | str:Sterm_2941 | -
rxn03419_c: Formamidopyrimidine Nucleoside Triphosphate Amidohydrolase | H2O + Formamidopyrimidine nucleoside triphosphate <=> 2,5-Diaminopyrimidine nucleoside triphosphate + Formate + H+ | cytosol | 3.5.4.16 | str:Sterm_2941 | -
rxn03421_c: 2,5-Diaminopyrimidine Nucleoside Triphosphate Mutase | 2,5-Diaminopyrimidine nucleoside triphosphate <=> 2,5-Diamino-6-(5'-triphosphoryl-3',4'-trihydroxy-2'-oxopentyl)- amino-4-oxopyrimidine | cytosol | 3.5.4.16 | str:Sterm_2941 | -
rxn03174_c: 2-Amino-4-Hydroxy-6-(Erythro-1,2,3-Trihydroxypropyl) Dihydropteridine Triphosphate Hydrolase | 2,5-Diamino-6-(5'-triphosphoryl-3',4'-trihydroxy-2'-oxopentyl)- amino-4-oxopyrimidine => 7,8-Dihydroneopterin 3'-triphosphate + H2O | cytosol | 3.5.4.16 | str:Sterm_2941 | -
rxn03167_c: 2-Amino-4-Hydroxy-6-(Erythro-1,2,3-Trihydroxypropyl) Dihydropteridine Triphosphate Phosphohydrolase (Alkaline Optimum) | 3 H2O + 7,8-Dihydroneopterin 3'-triphosphate => Dihydroneopterin + 3 Phosphate + 2 H+ | cytosol | 3.1.3.1 | pmo:Pmob_1448 or llm:llmg_1854 | -
rxn19488_c: 7,8-dihydrofolate synthetase | Dihydropteroate + ATP + L-Glutamate => ADP + Phosphate + H+ + Dihydrofolate | cytosol | 6.3.2.12, 6.3.2.17 | erm:EYR00_09860 or csci:HDCHBGLK_00579 | -